AGORA2 Staphylococcus aureus PM1: NAD metabolism
Organism: Staphylococcus aureus PM1
10 reactions and 9 genes.

- ATP + Nicotinamide adenine dinucleotide → ADP + proton + Nicotinamide adenine dinucleotide phosphate in the cytosol. NAD Kinase (EC 2.7.1.23), encoded by SAPM1_RS12440.
- dTTP + Nicotinamide adenine dinucleotide → dTDP + proton + Nicotinamide adenine dinucleotide phosphate in the cytosol. NAD kinase (dTTP) (EC 2.7.1.23), encoded by SAPM1_RS12440.
- hydrogenphosphate + N-Ribosylnicotinamide ⇌ proton + Nicotinamide + alpha-D-Ribose 1-phosphate in the cytosol. Purine-Nucleoside Phosphorylase (EC 2.4.2.-, 2.4.2.1), encoded by SAPM1_RS04540 or SAPM1_RS10205 or SAPM1_RS00250.
- Water + Nicotinamide → Nicotinate + Ammonium in the cytosol. nicotinamidase (EC 3.5.1.19), encoded by SAPM1_RS00955.
- proton + Nicotinate + 5-Phospho-alpha-D-ribose 1-diphosphate → Nicotinate D-ribonucleotide + Diphosphate in the cytosol. NAPRTase (EC 2.4.2.11), encoded by SAPM1_RS00930.
- ATP + proton + Nicotinate D-ribonucleotide → Deamino-NAD+ + Diphosphate in the cytosol. Nicotinate-Nucleotide Adenylyltransferase (EC 2.7.7.1, 2.7.7.18), encoded by 1147034.3.1032_4.peg.
- ATP + Deamino-NAD+ + Ammonium → AMP + proton + Nicotinamide adenine dinucleotide + Diphosphate in the cytosol. NAD synthase (nh3) (EC 6.3.1.5, 6.3.5.1), encoded by 1147034.3.170.peg.
- 5,6-Dimethylbenzimidazole + Nicotinate D-ribonucleotide → N1-(5-Phospho-alpha-D-ribosyl)-5,6-dimethylbenzimidazole + proton + Nicotinate in the cytosol. Nicotinate-nucleotide dimethylbenzimidazole phosphoribosyltransferase (EC 2.4.2.21), no gene assigned.
- proton + Nicotinate + alpha-D-Ribose 1-phosphate ⇌ Nicotinate D-ribonucleoside + hydrogenphosphate in the cytosol. nucleotide phosphatase (EC 2.4.2.1), encoded by SAPM1_RS00250 or SAPM1_RS10205 or SAPM1_RS04540.
- Water + Nicotinate D-ribonucleotide → Nicotinate D-ribonucleoside + hydrogenphosphate in the cytosol. Nicotinate D-Ribonucleotide Phosphohydrolase (EC 3.1.3.-, 3.1.3.5), encoded by SAPM1_RS01290.

Genes: SAPM1_RS12440, 1147034.3.170.peg, SAPM1_RS00930, SAPM1_RS00955, 1147034.3.1032_4.peg, SAPM1_RS00250, SAPM1_RS10205, SAPM1_RS04540, SAPM1_RS01290